ReconX (opencobra/cobratoolbox): Biopterin metabolism
Organism: an organism or community that the file does not name
3 reactions and 1 gene.

- 4a-hydroxytetrahydrobiopterin <=> H2O + quinonoid dihydrobiopterin in the nucleus. RE0830_Nucleus (EC 4.2.1.96), encoded by '5092;84105'.
- O2'-4a-cyclic-tetrahydrobiopterin <=> quinonoid dihydrobiopterin in the nucleus. RE2660_Nucleus (EC 4.2.1.96), encoded by '5092;84105'.
- 4a-hydroxytetrahydrobiopterin <=> H2O + O2'-4a-cyclic-tetrahydrobiopterin in the nucleus. RE1709_Nucleus (EC 4.2.1.96), encoded by '5092;84105'.